One subsystem of 1950698.0 (lanl/friendlyNets), a genome-scale metabolic model of Bacteroidales bacterium UBA6428: 9 reactions and 5 genes.
The model file names no subsystems; reactions are grouped by the subsystem or pathway that their identifiers have in BiGG, VMH, KEGG or MetaCyc, so a group may be only a fragment of its pathway.

reaction | equation | compartment | EC | gene rule | PMID
D-ribulose 5-phosphate formate-lyase (L-3,4-dihydroxybutan-2-one 4-phosphate-forming) | D-Ribulose5-phosphate → Formate + 3-4-dihydroxy-2-butanone4-phosphate + H+ | cytosol | 4.1.99.12 | MDA3822822.1 | -
5-amino-6-(D-ribitylamino)uracil butanedionetransferase | 4--1-D-Ribitylamino-5-aminouracil + 3-4-dihydroxy-2-butanone4-phosphate → 6-7-Dimethyl-8--1-D-ribityllumazine + 2 H2O + Phosphate + H+ | cytosol | 2.5.1.78 | MDA3821635.1 | -
6,7-Dimethyl-8-(1-D-ribityl)lumazine:6,7-dimethyl-8-(1-D-ribityl)lumazine 2,3-butanediyltransferase | H+ + 2 6-7-Dimethyl-8--1-D-ribityllumazine → Riboflavin + 4--1-D-Ribitylamino-5-aminouracil | cytosol | 2.5.1.9 | MDA3821530.1 | -
ATP:riboflavin 5'-phosphotransferase | Riboflavin + ATP → FMN + ADP + H+ | cytosol | 2.7.1.26 | MDA3823394.1 | -
ATP:FMN adenylyltransferase | ATP + FMN → PPi + FAD | cytosol | 2.7.7.2 | MDA3823394.1 | -
GTP 7,8-8,9-dihydrolase (diphosphate-forming) | 3 H2O + GTP → 2,5-Diamino-6-(5'-phosphoribosylamino)-4-pyrimidineone + PPi + Formate + 3 H+ | cytosol | 3.5.4.25 | MDA3822822.1 | -
2,5-Diamino-6-hydroxy-4-(5-phosphoribosylamino)-pyrimidine 2-aminohydrolase | H2O + H+ + 2,5-Diamino-6-(5'-phosphoribosylamino)-4-pyrimidineone → 5-Amino-6--5-phosphoribosylaminouracil + NH3 | cytosol | 3.5.4.26 | MDA3821967.1 | -
5-amino-6-(5-phosphoribitylamino)uracil:NADP+ 1'-oxidoreductase | 5-Amino-6--5-phosphoribitylaminouracil + NADP ⇌ NADPH + H+ + 5-Amino-6--5-phosphoribosylaminouracil | cytosol | 1.1.1.193 | MDA3821967.1 | -
2,5-diamino-6-ribitylamino-4(3H)-pyrimidinone 5'-phosphate deaminase | 2,5-diamino-6-ribitylamino-4(3H)-pyrimidinone 5'-phosphate + H2O + H+ → NH3 + 5-Amino-6--5-phosphoribitylaminouracil | cytosol | 3.5.4.- | MDA3821967.1 | -

Genes: MDA3822822.1, MDA3823394.1, MDA3821635.1, MDA3821530.1, MDA3821967.1

Subsystem: Riboflavin metabolism